Model Exported from COBRA Toolbox (hongzhonglu/yeast_GEM_multi_omics_analysis): One carbon pool by folate
Organism: Saccharomyces cerevisiae S288C
5 reactions and 4 genes.

reaction | equation | compartment | EC | gene rule | PMID
5,10-methylenetetrahydrofolate reductase (NADPH) | 5,10-methylenetetrahydrofolate + H+ + NADPH => 5-methyltetrahydrofolate + NADP(+) | cytoplasm | - | MET13 [YGL125W] or MET12 [YPL023C] | -
methylenetetrahydrofolate dehydrogenase (NADP) | 5,10-methylenetetrahydrofolate + NADP(+) <=> 5,10-methenyl-THF + NADPH | cytoplasm | - | ADE3 [YGR204W] | -
methenyltetrahydrofolate cyclohydrolase | 5,10-methenyl-THF + H2O <=> 10-formyl-THF + H+ | cytoplasm | - | ADE3 [YGR204W] | -
formate-tetrahydrofolate ligase | ATP + formate + THF <=> 10-formyl-THF + ADP + phosphate | cytoplasm | - | ADE3 [YGR204W] | -
methylenetetrahydrofolate dehydrogenase (NAD) | 5,10-methylenetetrahydrofolate + NAD => 5,10-methenyl-THF + NADH | cytoplasm | - | MTD1 [YKR080W] | -

Genes: MET13, MET12, ADE3, MTD1